Path2Models BMID000000140430: Penicillin and cephalosporin biosynthesis
Organism: Methylomicrobium alcaliphilum (strain DSM 19304 / NCIMB 14124 / VKM B-2133 / 20Z)
1 reaction and 2 genes.
The model assigns no subsystems; reactions are grouped by the KEGG pathway of their KEGG reaction, so a group may be only a fragment of its pathway. Arrows are two-way because the pipeline did not curate directions.

reaction | equation | compartment | EC | gene rule | PMID
Penicillin amidohydrolase | H2O + penicillin ⇌ 6-aminopenicillanic acid zwitterion + fatty acid anion | intracellular | 3.5.1.11 | MEALZ_1538 or MEALZ_2431 | -

Genes: MEALZ_1538, MEALZ_2431